SRR9275195.asm1 (Gibbons-Lab/2021_microbiome_course_data): genome-scale metabolic model of an organism or community that the file does not name
File SRR9275195.asm1.xml.gz in the GitHub repository Gibbons-Lab/2021_microbiome_course_data.
Description: This model was built with CarveMe version 1.5.1

The model has 2241 reactions, 1431 metabolites and 543 genes. Metabolites by compartment: cytosol 972, extracellular space 231, periplasm 228.
The model file names no subsystems; reactions are grouped by the subsystem or pathway that their identifiers have in BiGG, VMH, KEGG or MetaCyc, so a group may be only a fragment of its pathway.

Subsystems (reactions, genes):
- Exchange and demand reactions: 230, 0
- Transport, Inner Membrane: 206, 94
- Transport: 165, 111
- Alternate Carbon Metabolism: 109, 71
- Cofactor and Prosthetic Group Biosynthesis: 104, 70
- Glycerophospholipid metabolism: 94, 9
- Nucleotide Salvage Pathway: 83, 45
- Transport, Outer Membrane Porin: 80, 1
- PHAs Metabolism: 73, 1
- Fatty Acid Metabolism: 65, 12
- Cell Envelope Biosynthesis: 49, 22
- Reactions with no subsystem: 46, 28
- Transport, extracellular: 46, 28
- Inorganic Ion Transport and Metabolism: 43, 36
- Amino Acid Metabolism: 40, 24
- Membrane Lipid Metabolism: 34, 4
- Arginine and proline metabolism: 32, 20
- Purine and Pyrimidine Biosynthesis: 28, 32
- Methionine Metabolism: 28, 18
- Murein Recycling: 26, 10
- Glycolysis / Gluconeogenesis: 23, 25
- Tyrosine, Tryptophan, and Phenylalanine Metabolism: 22, 24
- Transport, Outer Membrane: 21, 0
- Valine, leucine, and isoleucine metabolism: 20, 16
- Amino acids and related molecules: 18, 10
- Cofactor and Prosthetic Group Metabolism: 18, 15
- Histidine metabolism: 17, 13
- Threonine and Lysine Metabolism: 16, 20
- Nucleotide Metabolism: 14, 14
- Pentose phosphate pathway: 14, 12
- Cysteine Metabolism: 13, 13
- Pyruvate metabolism: 13, 15
- Citric Acid Cycle: 13, 15
- Oxidative Phosphorylation: 13, 18
- Starch and sucrose metabolism: 13, 11
- Folate Metabolism: 13, 13
- Butanoate metabolism: 12, 8
- Purine metabolism: 12, 9
- ATP-driven transport: 12, 13
- Glycine and Serine Metabolism: 10, 14
- Carbohydrates and related molecules: 10, 6
- Alternate Carbon and Nitrogen source, Amines and Polyamines Metabolism: 10, 1
- Xenobiotic tolerance: 10, 1
- Murein Biosynthesis: 9, 4
- Glycine, serine and threonine metabolism: 8, 8
- Polyprenyl Metabolism: 8, 3
- Metabolite Repair: 8, 1
- Nucleotides and nucleic acids: 8, 3
- Alanine and Aspartate Metabolism: 7, 12
- Secondary transporters: 7, 4
- Fatty acid activation: 7, 6
- Glutamate metabolism: 7, 12
- Transport, ABC system: 6, 9
- Fructose and mannose metabolism: 6, 5
- Nitrogen metabolism: 6, 3
- Pyrimidine metabolism: 6, 5
- Iron uptake and metabolism: 6, 3
- Lipid Metabolism: 6, 3
- Transport of unknown mechanism: 5, 0
- Redox Metabolism: 5, 5
- Pyrimidine catabolism: 5, 4
- Folate biosynthesis: 5, 3
- Valine, leucine and isoleucine degradation: 5, 3
- Lysine metabolism: 4, 4
- Thiamine metabolism: 4, 2
- Methylglyoxal Metabolism: 4, 9
- Aromatic Compound degradation: 4, 2
- Transport, solvent extrusion: 4, 2
- Glyoxylate and dicarboxylate metabolism: 4, 4
- Glyoxylate Metabolism: 4, 3
- Sterol Biosynthesis: 4, 1
- Fatty acid synthesis: 4, 1
- Xylan Metabolism: 4, 2
- Vitamins and Cofactor Biosynthesis: 4, 1
- Anaplerotic Reactions: 4, 5
- Central Metabolism: 3, 3
- Alanine, aspartate and glutamate metabolism: 3, 2
- Aromatic Compounds Degradation, B Ketoadipate pathway: 3, 2
- Pentose and glucuronate interconversions: 3, 2
- Amino acid metabolism: Valine, Leucine and Isoleucine biosynthesis: 3, 3
- Nucleotides: 3, 1
- Purine metabolism (De novo): 3, 4
- Lysine degradation: 3, 0
- Nicotinate and nicotinamide metabolism: 3, 2
- NAD Metabolism: 3, 2
- Lipids: 3, 1
- Fatty Acid Degradation: 3, 7
- Phosphate and sulfur: 3, 0
- PEP-dependent transporter: 3, 2
- Galactose metabolism: 3, 2
- Carbohydrate Metabolism: 3, 1
- Cell Wall/Membrane/Envelope Metabolism: 3, 2
- Ubiquinone and other terpenoid-quinone biosynthesis: 2, 0
- Riboflavin metabolism: 2, 2
- Selenoamino acid metabolism: 2, 2
- Lysine biosynthesis: 2, 2
- Stickland Reaction: 2, 2
- Glycerolipid metabolism: 2, 7
- Tryptophan metabolism: 2, 5
- Other Amino Acid Metabolism: 2, 4
- Alternate Carbon and Nitrogen source, D Amino acids Metabolism: 2, 0
- One carbon pool by folate: 2, 1
- Cholesterol metabolism: 2, 2
- Glucan Metabolism: 2, 2
- Mannan Metabolism: 2, 0
- Terpenoid backbone biosynthesis: 2, 1
- Inositol phosphate metabolism: 2, 1
- Propanoate metabolism: 2, 2
- Sulfur metabolism: 2, 0
- Channel-type facilitator: 2, 1
- Biomass and maintenance functions: 2, 1
- Vitamin B6 metabolism: 2, 1
- TCA cycle: 2, 3
- Phosphonate and phosphate metabolism: 2, 1
- Inorganic polyphosphates metabolism: 2, 1
- Aminosugar metabolism: 2, 2
- 1 2 Propanediol Catabolism: 1, 0
- Pantothenate and CoA biosynthesis: 1, 0
- Benzoate degradation: 1, 0
- Urea cycle and metabolism of amino groups: 1, 1
- Aromatic Acid Breakdown: 1, 1
- Aminosugars metabolism: 1, 1
- Alternate Carbon, Butanediol Metabolism: 1, 1
- Pyruvate Met: 1, 1
- aminophosphonate metabolism: 1, 0
- Coenzymes and prosthetic groups: 1, 1
- Amino acid metabolism: Cysteine and Methionine metabolism: 1, 1
- IMP Biosynthesis: 1, 2
- Phenylalanine, tyrosine and tryptophan biosynthesis: 1, 2
- beta-Alanine metabolism: 1, 1
- Cofactor and Prosthetic Group Biosynthesis, Pantothenate and CoA Biosynthesis: 1, 1
- Alternate Carbon and Nitrogen source, Dipeptide Metabolism: 1, 1
- Cell Envelope Biosynthesis, Cellulose Metabolism: 1, 1
- Other function: 1, 1
- Carbon metabolism: 1, 0
- Alternate Carbon and Nitrogen source, Ectoine Metabolism: 1, 1
- Alternate Carbon, Ascorbate and Aldarate Metabolism: 1, 1
- Methionine Salvage: 1, 0
- Membrane bioenergetics: 1, 0
- Energy Production and Conversion: 1, 1
- Glutathione metabolism: 1, 1
- Hydrogen production: 1, 0
- Phenylacetyl-CoA pathway: 1, 1
- Sulfite metabolism: 1, 0
- Citrate cycle (TCA cycle): 1, 1
- Fatty acid elongation: 1, 1
- L-alpha-aminoadipic acid (L-AAA) biosynthesis: 1, 0
- Laminarine Metabolism: 1, 2
- Alternate Carbon: 1, 1
- Other: 1, 0
- NO3 transport: 1, 0
- Nitrite metabolism: 1, 1
- ORN transport: 1, 1
- Phenylalanine metabolism: 1, 0
- Pyruvate metabolism/TCA Reactions: 1, 1
- Calvin cycle/Pentose phosphate pathway: 1, 1
- Translation: 1, 2
- Raffinose Metabolism: 1, 1
- Alternate Carbon source: 1, 1
- Oxidoreduction of electron transfer metabolites: 1, 1
- Thiamin Biosynthesis: 1, 1
- Peptidoglycan Metabolism: 1, 1

Biomass reaction Biomass reaction: 0.000223 10-Formyltetrahydrofolate + 0.513689 L-Alanine + 0.000223 S-Adenosyl-L-methionine + 0.295792 L-Arginine + 0.241055 L-Asparagine + 0.241055 L-Aspartate + 54.1248 ATP + 0.005205 Calcium + 0.005205 Chloride + 0.000576 Coenzyme A + 0.0001 Co2+ + 0.133508 CTP + 0.000709 Copper + 0.09158 L-Cysteine + 0.026166 DATP + 0.027017 DCTP + 0.027017 DGTP + 0.026166 DTTP + 0.000223 Flavin adenine dinucleotide oxidized + 0.006715 Fe2+ + 0.007808 Iron (Fe3+) + 0.26316 L-Glutamine + 0.26316 L-Glutamate + 0.612638 Glycine + 0.215096 GTP + 48.6015 H2O + 0.094738 L-Histidine + 0.290529 L-Isoleucine + 0.195193 Potassium + 0.450531 L-Leucine + 0.343161 L-Lysine + 0.153686 L-Methionine + 0.008675 Magnesium + 0.000223 5,10-Methylenetetrahydrofolate + 0.000691 Manganese + 0.0001 Menaquinol 8 + 0.001831 Nicotinamide adenine dinucleotide + 0.000447 Nicotinamide adenine dinucleotide phosphate + 0.185265 L-Phenylalanine + 0.221055 L-Proline + 0.000223 Pyridoxal 5'-phosphate + 0.000223 Riboflavin C17H20N4O6 + 0.215792 L-Serine + 0.004338 Sulfate + 0.000223 5,6,7,8-Tetrahydrofolate + 0.000223 Thiamine diphosphate + 0.253687 L-Threonine + 0.056843 L-Tryptophan + 0.137896 L-Tyrosine + 0.1 Undecaprenyl-diphospho-N-acetylmuramoyl-(N-acetylglucosamine)-L-ala-D-glu-meso-2,6-diaminopimeloyl-D-ala-D-ala + 0.144104 UTP + 0.423162 L-Valine + 0.000341 Zinc => 53.95 ADP + 53.95 H+ + 53.9457 Phosphate + 0.773903 Diphosphate